One subsystem of AGORA2 Escherichia coli 99 1805, a genome-scale metabolic model of Escherichia coli 99 1805, version 2.01: 205 reactions and 76 genes (part 1 of 2).

1. 2-Acyl-1-(1-alkenyl)-sn-glycero-3-phosphate hydrolase
   2-Acyl-1-(1-Alkenyl)-Sn-Glycero-3-Phosphate + H2O <-> 1-Alkenyl-2-acylglycerol + 2 H+ + phosphate  (cytosol)
   Genes: WP_001302045.1

2. CDPcholine:1-alkenyl-2-acylglycerol cholinephosphotransferase
   1-Alkenyl-2-acylglycerol + CDPcholine <-> Choline plasmalogen + CMP + H+  (cytosol)
   Genes: WP_001295633.1

3. Acetyl-CoA:1-alkyl-sn-glycero-3-phosphate 2-O-acetyltransferase
   1-alkyl-sn-glycerol 3-phosphate(1-) + Acetyl-CoA + H+ <-> 2-Acetyl-1-alkyl-sn-glycero-3-phosphate + CoA  (cytosol)
   Genes: WP_000989419.1 or BC69_RS10750

4. 14-methyl-hexa-decanoyl-ACP[acyl-carrier-protein] transferase, EC 2.3.1.180
   14-methyl-hexa-decanoyl-ACP + CoA <-> acyl carrier protein + fa12coa,Anteiso-C17:0 CoA Anteisoheptadecanoyl-CoA  (cytosol)
   Genes: BC69_RS06965 or BC69_RS26595 or BC69_RS06110

5. 2-methylbutanoyl-CoA[acyl-carrier-protein] transferase, EC 2.3.1.180
   2-methylbutanoyl-CoA(4-) + acyl carrier protein <-> 2-methylbutanoyl-ACP,2-methylbutyryl-ACP + CoA  (cytosol)
   Genes: BC69_RS06110 or BC69_RS06965 or BC69_RS26595

6. 12-methyl-tetra-decanoyl-ACP[acyl-carrier-protein] transferase, EC 2.3.1.180
   12-methyl-tetra-decanoyl-ACP + CoA <-> acyl carrier protein + fa4coa,Anteiso-C15:0 CoA Anteisopentadecanoyl-CoA  (cytosol)
   Genes: BC69_RS06110 or BC69_RS06965 or BC69_RS26595

7. 2-methylpropionyl-CoA[acyl-carrier-protein] transferase, EC 2.3.1.180
   acyl carrier protein + isobutyryl-CoA(4-) <-> 2-methylpropionyl-ACP,isobutyryl-ACP + CoA  (cytosol)
   Genes: BC69_RS06965 or BC69_RS26595 or BC69_RS06110

8. 14-methyl-pentadecanoyl-ACP[acyl-carrier-protein] transferase, EC 2.3.1.180
   14-methyl-pentadecanoyl-ACP + CoA <-> acyl carrier protein + fa6coa,Iso-C16:0 CoA Isohexadecanoyl-CoA  (cytosol)
   Genes: BC69_RS06965 or BC69_RS26595 or BC69_RS06110

9. 15-methyl-hexa-decanoyl-ACP[acyl-carrier-protein] transferase, EC 2.3.1.180
   15-methyl-hexa-decanoyl-ACP + CoA <-> acyl carrier protein + fa11coa, Iso-C17:0 CoA Isoheptadecanoyl-CoA  (cytosol)
   Genes: BC69_RS06110 or BC69_RS06965 or BC69_RS26595

10. 13-methyl-tetra-decanoyl-ACP[acyl-carrier-protein] transferase, EC 2.3.1.180
   13-methyl-tetra-decanoyl-ACP + CoA <-> acyl carrier protein + fa3coa,Iso-C15:0 CoA Isopentadecanoyl-CoA  (cytosol)
   Genes: BC69_RS06110 or BC69_RS06965 or BC69_RS26595

11. 12-methyl-tridecanoyl-ACP[acyl-carrier-protein] transferase, EC 2.3.1.180
   12-methyl-tridecanoyl-ACP + CoA <-> acyl carrier protein + fa1coa,Iso-C14:0 CoA Isotetradecanoyl-CoA  (cytosol)
   Genes: BC69_RS06110 or BC69_RS06965 or BC69_RS26595

12. 3-methylbutanoyl-CoA[acyl-carrier-protein] transferase, EC 2.3.1.180
   acyl carrier protein + Isovaleryl-CoA <-> 3-methylbutanoyl-ACP,isovaleryl-ACP + CoA  (cytosol)
   Genes: BC69_RS06110 or BC69_RS26595 or BC69_RS06965

13. hexadecanoyl-ACP[acyl-carrier-protein] transferase, EC 2.3.1.180
   CoA + Palmitoyl-ACP (n-C16:0ACP) <-> acyl carrier protein + Palmitoyl-CoA (n-C16:0CoA)  (cytosol)
   Genes: BC69_RS26595 or BC69_RS06965 or BC69_RS06110

14. stearyl-ACP[acyl-carrier-protein] transferase, EC 2.3.1.180
   CoA + Octadecanoyl-ACP (n-C18:0ACP) <-> acyl carrier protein + Stearoyl-CoA (n-C18:0CoA)  (cytosol)
   Genes: BC69_RS06110 or BC69_RS06965 or BC69_RS26595

15. tetradecanoyl-ACP[acyl-carrier-protein] transferase, EC 2.3.1.180
   CoA + Myristoyl-ACP (n-C14:0ACP) <-> acyl carrier protein + Tetradecanoyl-CoA (n-C14:0CoA)  (cytosol)
   Genes: BC69_RS26595 or BC69_RS06965 or BC69_RS06110

16. myristoyl-1-acylglycerol-3-phosphate O-acyltransferase, EC 2.3.1.51
   1-tetradecanoyl-sn-glycerol 3-phosphate + Tetradecanoyl-CoA (n-C14:0CoA) -> CoA + 1,2-ditetradecanoyl-sn-glycerol 3-phosphate  (cytosol)
   Genes: WP_001302735.1 or WP_000965712.1 or BC69_RS18100

17. CDP-diacylglycerol synthetase (n-C14:0), EC 2.7.7.41
   CTP + H+ + 1,2-ditetradecanoyl-sn-glycerol 3-phosphate -> CDP-1,2-ditetradecanoylglycerol + Diphosphate  (cytosol)
   Genes: WP_000890958.1 or BC69_RS09000 or WP_000922446.1 or BC69_RS01335

18. CDP-Diacylglycerol pyrophostatase (n-C14:0), EC 3.6.1.26
   CDP-1,2-ditetradecanoylglycerol + H2O -> CMP + 2 H+ + 1,2-ditetradecanoyl-sn-glycerol 3-phosphate  (cytosol)
   Genes: WP_000708998.1 or BC69_RS23180

19. Phosphatidylglycerol synthase (n-C14:0), EC 2.7.8.5
   CDP-1,2-ditetradecanoylglycerol + Glycerol 3-phosphate -> CMP + H+ + Phosphatidylglycerophosphate (ditetradecanoyl, n-C14:0)  (cytosol)
   Genes: WP_001160187.1 or BC69_RS08995 or BC69_RS11805

20. phosphatidylglycerol phosphate phosphatase (n-C14:0), EC 3.1.3.27
   H2O + Phosphatidylglycerophosphate (ditetradecanoyl, n-C14:0) -> Phosphatidylglycerol (ditetradecanoyl, n-C14:0) + phosphate  (cytosol)
   Genes: (BC69_RS02730 or WP_000154043.1) or (WP_001256538.1 or BC69_RS08525)

21. myristoyl-cardiolipin synthase, EC 2.7.8.-
   2 Phosphatidylglycerol (ditetradecanoyl, n-C14:0) <-> cardiolipin (tetratetradecanoyl, n-C14:0) + Glycerol  (cytosol)
   Genes: BC69_RS04685 or BC69_RS08135

22. palmitoyl-cardiolipin synthase, EC 2.7.8.-
   2 Phosphatidylglycerol (dihexadecanoyl, n-C16:0) <-> cardiolipin (tetrahexadecanoyl, n-C16:0) + Glycerol  (cytosol)
   Genes: BC69_RS08135 or BC69_RS04685

23. stearoyl-cardiolipin synthase, EC 2.7.8.-
   2 Phosphatidylglycerol (dioctadecanoyl, n-C18:0) <-> cardiolipin (tetraoctadecanoyl, n-C18:0) + Glycerol  (cytosol)
   Genes: BC69_RS08135 or BC69_RS04685

24. anteisopentadecanoyl-cardiolipin synthase, EC 2.7.8.-
   2 Phosphatidylglycerol (12-methyl-tetradecanoyl, anteiso-C15) <-> cardiolipin (12-methyl-tetradecanoyl, anteiso-C15) + Glycerol  (cytosol)
   Genes: BC69_RS08135 or BC69_RS04685

25. anteisoheptadecanoyl-cardiolipin synthase, EC 2.7.8.-
   2 Phosphatidylglycerol (14-methyl-hexadecanoyl, anteiso-C17) <-> cardiolipin (14-methyl-hexadecanoyl, anteiso-C17) + Glycerol  (cytosol)
   Genes: BC69_RS08135 or BC69_RS04685

26. isotetradecanoyl-cardiolipin synthase, EC 2.7.8.-
   2 Phosphatidylglycerol (12-methyltridecanoyl, iso-C14) <-> cardiolipin (12-methyl-tridecanoyl, iso-C14) + Glycerol  (cytosol)
   Genes: BC69_RS04685 or BC69_RS08135

27. isopentadecanoyl-cardiolipin synthase, EC 2.7.8.-
   2 Phosphatidylglycerol (13-methyltetradecanoyl, iso-C15) <-> cardiolipin (13-methyl-tetradecanoyl, iso-C15) + Glycerol  (cytosol)
   Genes: BC69_RS04685 or BC69_RS08135

28. isohexadecanoyl-cardiolipin synthase, EC 2.7.8.-
   2 Phosphatidylglycerol (14-methylpentadecanoyl, iso-C16) <-> cardiolipin (14-methyl-pentadecanoyl, iso-C16) + Glycerol  (cytosol)
   Genes: BC69_RS04685 or BC69_RS08135

29. isoheptadecanoyl-cardiolipin synthase, EC 2.7.8.-
   2 Phosphatidylglycerol (15-methyl-hexadecanoyl, iso-C17) <-> cardiolipin (15-methyl-hexadecanoyl, iso-C17) + Glycerol  (cytosol)
   Genes: BC69_RS08135 or BC69_RS04685

30. Glycerol dehydrogenase, EC 1.1.1.6
   Glycerol + NAD+ -> glycerone + H+ + NADH  (cytosol)
   Genes: (BC69_RS03570 or BC69_RS23360 or WP_000374012.1) or (BC69_RS23360 or WP_000374012.1 or BC69_RS03570)

31. Glycerol Kinase, EC 2.7.1.30
   ATP + Glycerol -> ADP + Glycerol 3-phosphate + H+  (cytosol)
   Genes: WP_000136788.1 or BC69_RS23220

32. glycerol-3-phosphate acyltransferase (C12:0), EC 2.3.1.15
   Dodecanoyl-ACP (n-C12:0ACP) + Glycerol 3-phosphate -> 1-acyl-sn-glycerol 3-phosphate(2-) + acyl carrier protein  (cytosol)
   Genes: (WP_001272796.1 or BC69_RS23875) or (BC69_RS06955 and BC69_RS18305)

33. 1-tetradecanoyl-sn-glycerol 3-phosphate O-acyltransferase (n-C12:0), EC 2.3.1.51
   1-acyl-sn-glycerol 3-phosphate(2-) + Dodecanoyl-ACP (n-C12:0ACP) -> acyl carrier protein + 1,2-didodecanoyl-sn-glycerol 3-phosphate  (cytosol)
   Genes: WP_001302735.1 or BC69_RS18100 or WP_000965712.1

34. CDP-diacylglycerol synthetase (n-C12:0), EC 2.7.7.41
   CTP + H+ + 1,2-didodecanoyl-sn-glycerol 3-phosphate -> CDP-1,2-didodecanoylglycerol + Diphosphate  (cytosol)
   Genes: BC69_RS01335 or WP_000922446.1 or BC69_RS09000 or WP_000890958.1

35. CDP-Diacylglycerol pyrophostatase (n-C12:0), EC 3.6.1.26
   CDP-1,2-didodecanoylglycerol + H2O -> CMP + 2 H+ + 1,2-didodecanoyl-sn-glycerol 3-phosphate  (cytosol)
   Genes: BC69_RS23180 or WP_000708998.1

36. Phosphatidylglycerol synthase (n-C12:0), EC 2.7.8.5
   CDP-1,2-didodecanoylglycerol + Glycerol 3-phosphate -> CMP + H+ + Phosphatidylglycerophosphate (didodecanoyl, n-C12:0)  (cytosol)
   Genes: BC69_RS11805 or BC69_RS08995 or WP_001160187.1

37. phosphatidylglycerol phosphate phosphatase (n-C14:0), EC 3.1.3.27
   H2O + Phosphatidylglycerophosphate (didodecanoyl, n-C12:0) -> Phosphatidylglycerol (didodecanoyl, n-C12:0) + phosphate  (cytosol)
   Genes: (WP_000154043.1 or BC69_RS02730) or (BC69_RS08525 or WP_001256538.1)

38. Phosphatidylserine syntase (n-C12:0), EC 2.7.8.8
   CDP-1,2-didodecanoylglycerol + L-serine -> CMP + H+ + phosphatidylserine (didodecanoyl, n-C12:0)  (cytosol)
   Genes: BC69_RS16000

39. Phosphatidylserine decarboxylase (n-C12:0), EC 4.1.1.65
   H+ + phosphatidylserine (didodecanoyl, n-C12:0) -> CO2 + phosphatidylethanolamine (didodecanoyl, n-C12:0)  (cytosol)
   Genes: BC69_RS24550

40. Lysophospholipase L1 (2-acylglycerophosphotidate, n-C12:0), EC 3.1.1.5
   1-acyl-sn-glycerol 3-phosphate(2-) + H2O -> laurate + Glycerol 3-phosphate + H+  (cytosol)
   Genes: BC69_RS22670 or WP_000487652.1

41. glycerol-3-phosphate acyltransferase (C14:0), EC 2.3.1.15
   Glycerol 3-phosphate + Myristoyl-ACP (n-C14:0ACP) -> 1-tetradecanoyl-sn-glycerol 3-phosphate + acyl carrier protein  (cytosol)
   Genes: (WP_001272796.1 or BC69_RS23875) or (BC69_RS06955 and BC69_RS18305)

42. 1-tetradecanoyl-sn-glycerol 3-phosphate O-acyltransferase (n-C14:0), EC 2.3.1.51
   1-tetradecanoyl-sn-glycerol 3-phosphate + Myristoyl-ACP (n-C14:0ACP) -> acyl carrier protein + 1,2-ditetradecanoyl-sn-glycerol 3-phosphate  (cytosol)
   Genes: WP_000965712.1 or BC69_RS18100 or WP_001302735.1

43. Lysophospholipase L1 (2-acylglycerophosphotidate, n-C14:0), EC 3.1.1.5
   1-tetradecanoyl-sn-glycerol 3-phosphate + H2O -> Glycerol 3-phosphate + H+ + tetradecanoate (n-C14:0)  (cytosol)
   Genes: WP_000487652.1 or BC69_RS22670

44. glycerol-3-phosphate acyltransferase (C14:1), EC 2.3.1.15
   Glycerol 3-phosphate + cis-tetradec-7-enoyl-[acyl-carrier protein] (n-C14:1) -> 1-tetradec-7-enoyl-sn-glycerol 3-phosphate + acyl carrier protein  (cytosol)
   Genes: (BC69_RS23875 or WP_001272796.1) or (BC69_RS18305 and BC69_RS06955)

45. 1-tetradec-7-enoyl-sn-glycerol 3-phosphate O-acyltransferase (n-C14:1), EC 2.3.1.51
   1-tetradec-7-enoyl-sn-glycerol 3-phosphate + cis-tetradec-7-enoyl-[acyl-carrier protein] (n-C14:1) -> acyl carrier protein + 1,2-ditetradec-7-enoyl-sn-glycerol 3-phosphate  (cytosol)
   Genes: WP_001302735.1 or BC69_RS18100 or WP_000965712.1

46. CDP-diacylglycerol synthetase (n-C14:1), EC 2.7.7.41
   CTP + H+ + 1,2-ditetradec-7-enoyl-sn-glycerol 3-phosphate -> CDP-1,2-ditetradec-7-enoylglycerol + Diphosphate  (cytosol)
   Genes: WP_000922446.1 or BC69_RS09000 or WP_000890958.1 or BC69_RS01335

47. CDP-Diacylglycerol pyrophostatase (n-C14:1), EC 3.6.1.26
   CDP-1,2-ditetradec-7-enoylglycerol + H2O -> CMP + 2 H+ + 1,2-ditetradec-7-enoyl-sn-glycerol 3-phosphate  (cytosol)
   Genes: WP_000708998.1 or BC69_RS23180

48. Phosphatidylglycerol synthase (n-C14:1), EC 2.7.8.5
   CDP-1,2-ditetradec-7-enoylglycerol + Glycerol 3-phosphate -> CMP + H+ + Phosphatidylglycerophosphate (ditetradec-7-enoyl, n-C14:1)  (cytosol)
   Genes: WP_001160187.1 or BC69_RS11805 or BC69_RS08995

49. phosphatidylglycerol phosphate phosphatase (n-C14:1), EC 3.1.3.27
   H2O + Phosphatidylglycerophosphate (ditetradec-7-enoyl, n-C14:1) -> Phosphatidylglycerol (ditetradec-7-enoyl, n-C14:1) + phosphate  (cytosol)
   Genes: (WP_000154043.1 or BC69_RS02730) or (WP_001256538.1 or BC69_RS08525)

50. Phosphatidylserine syntase (n-C14:1), EC 2.7.8.8
   CDP-1,2-ditetradec-7-enoylglycerol + L-serine -> CMP + H+ + phosphatidylserine (ditetradec-7-enoyl, n-C14:1)  (cytosol)
   Genes: BC69_RS16000

51. Phosphatidylserine decarboxylase (n-C14:1), EC 4.1.1.65
   H+ + phosphatidylserine (ditetradec-7-enoyl, n-C14:1) -> CO2 + phosphatidylethanolamine (ditetradec-7-enoyl, n-C14:1)  (cytosol)
   Genes: BC69_RS24550

52. Lysophospholipase L1 (2-acylglycerophosphotidate, n-C14:1), EC 3.1.1.5
   1-tetradec-7-enoyl-sn-glycerol 3-phosphate + H2O -> Glycerol 3-phosphate + H+ + tetradecenoate (n-C14:1)  (cytosol)
   Genes: BC69_RS22670 or WP_000487652.1

53. glycerol-3-phosphate acyltransferase (C16:0), EC 2.3.1.15
   Glycerol 3-phosphate + Palmitoyl-ACP (n-C16:0ACP) -> 1-hexadecanoyl-sn-glycerol 3-phosphate + acyl carrier protein  (cytosol)
   Genes: (BC69_RS23875 or WP_001272796.1) or (BC69_RS06955 and BC69_RS18305)

54. palmitoyl-1-acylglycerol-3-phosphate O-acyltransferase, EC 2.3.1.51
   1-hexadecanoyl-sn-glycerol 3-phosphate + Palmitoyl-CoA (n-C16:0CoA) -> CoA + 1,2-dihexadecanoyl-sn-glycerol 3-phosphate  (cytosol)
   Genes: WP_001302735.1 or BC69_RS18100 or WP_000965712.1

55. CDP-diacylglycerol synthetase (n-C16:0), EC 2.7.7.41
   CTP + H+ + 1,2-dihexadecanoyl-sn-glycerol 3-phosphate -> CDP-1,2-dihexadecanoylglycerol + Diphosphate  (cytosol)
   Genes: BC69_RS09000 or WP_000922446.1 or WP_000890958.1 or BC69_RS01335

56. CDP-Diacylglycerol pyrophostatase (n-C16:0), EC 3.6.1.26
   CDP-1,2-dihexadecanoylglycerol + H2O -> CMP + 2 H+ + 1,2-dihexadecanoyl-sn-glycerol 3-phosphate  (cytosol)
   Genes: WP_000708998.1 or BC69_RS23180

57. Phosphatidylglycerol synthase (n-C16:0), EC 2.7.8.5
   CDP-1,2-dihexadecanoylglycerol + Glycerol 3-phosphate -> CMP + H+ + Phosphatidylglycerophosphate (dihexadecanoyl, n-C16:0)  (cytosol)
   Genes: BC69_RS11805 or BC69_RS08995 or WP_001160187.1

58. phosphatidylglycerol phosphate phosphatase (n-C16:0), EC 3.1.3.27
   H2O + Phosphatidylglycerophosphate (dihexadecanoyl, n-C16:0) -> Phosphatidylglycerol (dihexadecanoyl, n-C16:0) + phosphate  (cytosol)
   Genes: (WP_000154043.1 or BC69_RS02730) or (BC69_RS08525 or WP_001256538.1)

59. Phosphatidylserine syntase (n-C16:0), EC 2.7.8.8
   CDP-1,2-dihexadecanoylglycerol + L-serine -> CMP + H+ + phosphatidylserine (dihexadecanoyl, n-C16:0)  (cytosol)
   Genes: BC69_RS16000

60. Phosphatidylserine decarboxylase (n-C16:0), EC 4.1.1.65
   H+ + phosphatidylserine (dihexadecanoyl, n-C16:0) -> CO2 + phosphatidylethanolamine (dihexadecanoyl, n-C16:0)  (cytosol)
   Genes: BC69_RS24550

61. 1-hexadecanoyl-sn-glycerol 3-phosphate O-acyltransferase (n-C16:0), EC 2.3.1.51
   1-hexadecanoyl-sn-glycerol 3-phosphate + Palmitoyl-ACP (n-C16:0ACP) -> acyl carrier protein + 1,2-dihexadecanoyl-sn-glycerol 3-phosphate  (cytosol)
   Genes: WP_001302735.1 or WP_000965712.1 or BC69_RS18100

62. Lysophospholipase L1 (2-acylglycerophosphotidate, n-C16:0), EC 3.1.1.5
   1-hexadecanoyl-sn-glycerol 3-phosphate + H2O -> Glycerol 3-phosphate + H+ + Hexadecanoate (n-C16:0)  (cytosol)
   Genes: WP_000487652.1 or BC69_RS22670

63. glycerol-3-phosphate acyltransferase (C16:1), EC 2.3.1.15
   Glycerol 3-phosphate + cis-hexadec-9-enoyl-[acyl-carrier protein] (n-C16:1) -> 1-hexadec-9-enoyl-sn-glycerol 3-phosphate + acyl carrier protein  (cytosol)
   Genes: (WP_001272796.1 or BC69_RS23875) or (BC69_RS18305 and BC69_RS06955)

64. 1-hexadec-7-enoyl-sn-glycerol 3-phosphate O-acyltransferase (n-C16:1), EC 2.3.1.51
   1-hexadec-9-enoyl-sn-glycerol 3-phosphate + cis-hexadec-9-enoyl-[acyl-carrier protein] (n-C16:1) -> acyl carrier protein + 1,2-dihexadec-9-enoyl-sn-glycerol 3-phosphate  (cytosol)
   Genes: WP_000965712.1 or BC69_RS18100 or WP_001302735.1

65. CDP-diacylglycerol synthetase (n-C16:1), EC 2.7.7.41
   CTP + H+ + 1,2-dihexadec-9-enoyl-sn-glycerol 3-phosphate -> CDP-1,2-dihexadec-9-enoylglycerol + Diphosphate  (cytosol)
   Genes: WP_000890958.1 or BC69_RS09000 or WP_000922446.1 or BC69_RS01335

66. CDP-Diacylglycerol pyrophostatase (n-C16:1), EC 3.6.1.26
   CDP-1,2-dihexadec-9-enoylglycerol + H2O -> CMP + 2 H+ + 1,2-dihexadec-9-enoyl-sn-glycerol 3-phosphate  (cytosol)
   Genes: BC69_RS23180 or WP_000708998.1

67. Phosphatidylglycerol synthase (n-C16:1), EC 2.7.8.5
   CDP-1,2-dihexadec-9-enoylglycerol + Glycerol 3-phosphate -> CMP + H+ + Phosphatidylglycerophosphate (dihexadec-9-enoyl, n-C16:1)  (cytosol)
   Genes: BC69_RS08995 or BC69_RS11805 or WP_001160187.1

68. phosphatidylglycerol phosphate phosphatase (n-C16:1), EC 3.1.3.27
   H2O + Phosphatidylglycerophosphate (dihexadec-9-enoyl, n-C16:1) -> Phosphatidylglycerol (dihexadec-9-enoyl, n-C16:1) + phosphate  (cytosol)
   Genes: (BC69_RS02730 or WP_000154043.1) or (BC69_RS08525 or WP_001256538.1)

69. Phosphatidylserine syntase (n-C16:1), EC 2.7.8.8
   CDP-1,2-dihexadec-9-enoylglycerol + L-serine -> CMP + H+ + phosphatidylserine (dihexadec-9-enoyl, n-C16:1)  (cytosol)
   Genes: BC69_RS16000

70. Phosphatidylserine decarboxylase (n-C16:1), EC 4.1.1.65
   H+ + phosphatidylserine (dihexadec-9-enoyl, n-C16:1) -> CO2 + phosphatidylethanolamine (dihexadec-9enoyl, n-C16:1)  (cytosol)
   Genes: BC69_RS24550

71. Lysophospholipase L1 (2-acylglycerophosphotidate, n-C16:1), EC 3.1.1.5
   1-hexadec-9-enoyl-sn-glycerol 3-phosphate + H2O -> Glycerol 3-phosphate + H+ + Hexadecenoate (n-C16:1)  (cytosol)
   Genes: BC69_RS22670 or WP_000487652.1

72. glycerol-3-phosphate acyltransferase (C18:0), EC 2.3.1.15
   Glycerol 3-phosphate + Octadecanoyl-ACP (n-C18:0ACP) -> 1-octadecanoyl-sn-glycerol 3-phosphate + acyl carrier protein  (cytosol)
   Genes: (WP_001272796.1 or BC69_RS23875) or (BC69_RS18305 and BC69_RS06955)

73. stearoyl-1-acylglycerol-3-phosphate O-acyltransferase, EC 2.3.1.51
   1-octadecanoyl-sn-glycerol 3-phosphate + Stearoyl-CoA (n-C18:0CoA) -> CoA + 1,2-dioctadecanoyl-sn-glycerol 3-phosphate  (cytosol)
   Genes: WP_001302735.1 or WP_000965712.1 or BC69_RS18100

74. CDP-diacylglycerol synthetase (n-C18:0), EC 2.7.7.41
   CTP + H+ + 1,2-dioctadecanoyl-sn-glycerol 3-phosphate -> CDP-1,2-dioctadecanoylglycerol + Diphosphate  (cytosol)
   Genes: BC69_RS01335 or WP_000890958.1 or BC69_RS09000 or WP_000922446.1

75. CDP-Diacylglycerol pyrophostatase (n-C18:0), EC 3.6.1.26
   CDP-1,2-dioctadecanoylglycerol + H2O -> CMP + 2 H+ + 1,2-dioctadecanoyl-sn-glycerol 3-phosphate  (cytosol)
   Genes: BC69_RS23180 or WP_000708998.1

76. Phosphatidylglycerol synthase (n-C18:0), EC 2.7.8.5
   CDP-1,2-dioctadecanoylglycerol + Glycerol 3-phosphate -> CMP + H+ + Phosphatidylglycerophosphate (dioctadecanoyl, n-C18:0)  (cytosol)
   Genes: BC69_RS08995 or BC69_RS11805 or WP_001160187.1

77. phosphatidylglycerol phosphate phosphatase (n-C18:0), EC 3.1.3.27
   H2O + Phosphatidylglycerophosphate (dioctadecanoyl, n-C18:0) -> Phosphatidylglycerol (dioctadecanoyl, n-C18:0) + phosphate  (cytosol)
   Genes: (WP_000154043.1 or BC69_RS02730) or (WP_001256538.1 or BC69_RS08525)

78. Phosphatidylserine syntase (n-C18:0), EC 2.7.8.8
   CDP-1,2-dioctadecanoylglycerol + L-serine -> CMP + H+ + phosphatidylserine (dioctadecanoyl, n-C18:0)  (cytosol)
   Genes: BC69_RS16000

79. Phosphatidylserine decarboxylase (n-C18:0), EC 4.1.1.65
   H+ + phosphatidylserine (dioctadecanoyl, n-C18:0) -> CO2 + phosphatidylethanolamine (dioctadecanoyl, n-C18:0)  (cytosol)
   Genes: BC69_RS24550

80. 1-octadecanoyl-sn-glycerol 3-phosphate O-acyltransferase (n-C18:0), EC 2.3.1.51
   1-octadecanoyl-sn-glycerol 3-phosphate + Octadecanoyl-ACP (n-C18:0ACP) -> acyl carrier protein + 1,2-dioctadecanoyl-sn-glycerol 3-phosphate  (cytosol)
   Genes: BC69_RS18100 or WP_000965712.1 or WP_001302735.1

81. Lysophospholipase L1 (2-acylglycerophosphotidate, n-C18:0), EC 3.1.1.5
   1-octadecanoyl-sn-glycerol 3-phosphate + H2O -> Glycerol 3-phosphate + H+ + octadecanoate (n-C18:0)  (cytosol)
   Genes: WP_000487652.1 or BC69_RS22670

82. glycerol-3-phosphate acyltransferase (C18:1), EC 2.3.1.15
   Glycerol 3-phosphate + cis-octadec-11-enoyl-[acyl-carrier protein] (n-C18:1) -> 1-octadec-11-enoyl-sn-glycerol 3-phosphate + acyl carrier protein  (cytosol)
   Genes: (WP_001272796.1 or BC69_RS23875) or (BC69_RS06955 and BC69_RS18305)

83. 1-octadec-7-enoyl-sn-glycerol 3-phosphate O-acyltransferase (n-C18:1), EC 2.3.1.51
   1-octadec-11-enoyl-sn-glycerol 3-phosphate + cis-octadec-11-enoyl-[acyl-carrier protein] (n-C18:1) -> acyl carrier protein + 1,2-dioctadec-11-enoyl-sn-glycerol 3-phosphate  (cytosol)
   Genes: WP_001302735.1 or WP_000965712.1 or BC69_RS18100

84. CDP-diacylglycerol synthetase (n-C18:1), EC 2.7.7.41
   CTP + H+ + 1,2-dioctadec-11-enoyl-sn-glycerol 3-phosphate -> CDP-1,2-dioctadec-11-enoylglycerol + Diphosphate  (cytosol)
   Genes: BC69_RS01335 or WP_000890958.1 or WP_000922446.1 or BC69_RS09000

85. CDP-Diacylglycerol pyrophostatase (n-C18:1), EC 3.6.1.26
   CDP-1,2-dioctadec-11-enoylglycerol + H2O -> CMP + 2 H+ + 1,2-dioctadec-11-enoyl-sn-glycerol 3-phosphate  (cytosol)
   Genes: BC69_RS23180 or WP_000708998.1

86. Phosphatidylglycerol synthase (n-C18:1), EC 2.7.8.5
   CDP-1,2-dioctadec-11-enoylglycerol + Glycerol 3-phosphate -> CMP + H+ + Phosphatidylglycerophosphate (dioctadec-11-enoyl, n-C18:1)  (cytosol)
   Genes: BC69_RS11805 or BC69_RS08995 or WP_001160187.1

87. phosphatidylglycerol phosphate phosphatase (n-C18:1), EC 3.1.3.27
   H2O + Phosphatidylglycerophosphate (dioctadec-11-enoyl, n-C18:1) -> Phosphatidylglycerol (dioctadec-11-enoyl, n-C18:1) + phosphate  (cytosol)
   Genes: (BC69_RS02730 or WP_000154043.1) or (WP_001256538.1 or BC69_RS08525)

88. Phosphatidylserine syntase (n-C18:1), EC 2.7.8.8
   CDP-1,2-dioctadec-11-enoylglycerol + L-serine -> CMP + H+ + phosphatidylserine (dioctadec-11-enoyl, n-C18:1)  (cytosol)
   Genes: BC69_RS16000

89. Phosphatidylserine decarboxylase (n-C18:1), EC 4.1.1.65
   H+ + phosphatidylserine (dioctadec-11-enoyl, n-C18:1) -> CO2 + phosphatidylethanolamine (dioctadec-11-enoyl, n-C18:1)  (cytosol)
   Genes: BC69_RS24550

90. Lysophospholipase L1 (2-acylglycerophosphotidate, n-C18:1), EC 3.1.1.5
   1-octadec-11-enoyl-sn-glycerol 3-phosphate + H2O -> Glycerol 3-phosphate + H+ + octadecenoate (n-C18:1)  (cytosol)
   Genes: BC69_RS22670 or WP_000487652.1

91. anteisopentadecanoyl-glycerol-3-phosphate O-acyltransferase, EC 2.3.1.15
   fa4coa,Anteiso-C15:0 CoA Anteisopentadecanoyl-CoA + Glycerol 3-phosphate + H+ -> 1-anteisopentadecanoyl-sn-glycerol 3-phosphate (12-methyl-tetradecanoyl, anteiso-C15) + CoA  (cytosol)
   Genes: (WP_001272796.1 or BC69_RS23875) or (BC69_RS18305 and BC69_RS06955)

92. anteisopentadecanoyl-1-acylglycerol-3-phosphate O-acyltransferase, EC 2.3.1.51
   1-anteisopentadecanoyl-sn-glycerol 3-phosphate (12-methyl-tetradecanoyl, anteiso-C15) + fa4coa,Anteiso-C15:0 CoA Anteisopentadecanoyl-CoA -> CoA + H+ + 1,2-dianteisopentadecanoyl-sn-glycerol 3-phosphate (12-methyl-tetradecanoyl, anteiso-C15)  (cytosol)
   Genes: WP_000965712.1 or BC69_RS18100 or WP_001302735.1

93. anteisopentadecanoyl-phosphatidate cytidylyltransferase, EC 2.7.7.41
   CTP + H+ + 1,2-dianteisopentadecanoyl-sn-glycerol 3-phosphate (12-methyl-tetradecanoyl, anteiso-C15) -> CDP-1,2-dianteisopentadecanoylglycerol (12-methyl-tetradecanoyl, anteiso-C15) + Diphosphate  (cytosol)
   Genes: WP_000890958.1 or WP_000922446.1 or BC69_RS09000 or BC69_RS01335

94. anteisopentadecanoyl-CDPdiacylglycerolsn-glycerol-3-phosphate 3-phosphatidyltransferase, EC 2.7.8.5
   CDP-1,2-dianteisopentadecanoylglycerol (12-methyl-tetradecanoyl, anteiso-C15) + Glycerol 3-phosphate -> CMP + H+ + Phosphatidylglycerophosphate (12-methyl-tetradecanoyl, anteiso-C15)  (cytosol)
   Genes: BC69_RS11805 or BC69_RS08995 or WP_001160187.1

95. anteisopentadecanoyl-Phosphatidylglycerophosphate phosphohydrolase, EC 3.1.3.27
   H2O + Phosphatidylglycerophosphate (12-methyl-tetradecanoyl, anteiso-C15) -> Phosphatidylglycerol (12-methyl-tetradecanoyl, anteiso-C15) + phosphate  (cytosol)
   Genes: (BC69_RS02730 or WP_000154043.1) or (WP_001256538.1 or BC69_RS08525)

96. anteisopentadecanoyl-CDPdiacylglycerol-serine O-phosphatidyltransferase, EC 2.7.8.8
   CDP-1,2-dianteisopentadecanoylglycerol (12-methyl-tetradecanoyl, anteiso-C15) + L-serine -> CMP + H+ + Phosphatidylserine (12-methyl-tetradecanoyl, anteiso-C15)  (cytosol)
   Genes: BC69_RS16000

97. anteisopentadecanoyl-phosphatidylserine decarboxylase, EC 4.1.1.65
   H+ + Phosphatidylserine (12-methyl-tetradecanoyl, anteiso-C15) -> CO2 + Phosphatidylethanolamine (12-methyl-tetradecanoyl, anteiso-C15)  (cytosol)
   Genes: BC69_RS24550

98. anteisoheptadecanoyl-glycerol-3-phosphate O-acyltransferase, EC 2.3.1.15
   fa12coa,Anteiso-C17:0 CoA Anteisoheptadecanoyl-CoA + Glycerol 3-phosphate -> 1-anteisoheptadecanoyl-sn-glycerol 3-phosphate (14-methyl-hexadecanoyl, anteiso-C17) + CoA  (cytosol)
   Genes: (WP_001272796.1 or BC69_RS23875) or (BC69_RS06955 and BC69_RS18305)

99. anteisoheptadecanoyl-1-acylglycerol-3-phosphate O-acyltransferase, EC 2.3.1.51
   1-anteisoheptadecanoyl-sn-glycerol 3-phosphate (14-methyl-hexadecanoyl, anteiso-C17) + fa12coa,Anteiso-C17:0 CoA Anteisoheptadecanoyl-CoA -> CoA + 1,2-dianteisoheptadecanoyl-sn-glycerol 3-phosphate (14-methyl-hexadecanoyl, anteiso-C17)  (cytosol)
   Genes: WP_000965712.1 or BC69_RS18100 or WP_001302735.1

100. anteisoheptadecanoyl-phosphatidate cytidylyltransferase, EC 2.7.7.41
   CTP + H+ + 1,2-dianteisoheptadecanoyl-sn-glycerol 3-phosphate (14-methyl-hexadecanoyl, anteiso-C17) -> CDP-1,2-dianteisoheptadecanoylglycerol (14-methyl-hexadecanoyl, anteiso-C17) + Diphosphate  (cytosol)
   Genes: BC69_RS01335 or BC69_RS09000 or WP_000922446.1 or WP_000890958.1

101. anteisoheptadecanoyl-CDPdiacylglycerolsn-glycerol-3-phosphate 3-phosphatidyltransferase, EC 2.7.8.5
   CDP-1,2-dianteisoheptadecanoylglycerol (14-methyl-hexadecanoyl, anteiso-C17) + Glycerol 3-phosphate -> CMP + H+ + Phosphatidylglycerophosphate (14-methyl-hexadecanoyl, anteiso-C17)  (cytosol)
   Genes: WP_001160187.1 or BC69_RS11805 or BC69_RS08995

102. anteisoheptadecanoyl-Phosphatidylglycerophosphate phosphohydrolase, EC 3.1.3.27
   H2O + Phosphatidylglycerophosphate (14-methyl-hexadecanoyl, anteiso-C17) -> Phosphatidylglycerol (14-methyl-hexadecanoyl, anteiso-C17) + phosphate  (cytosol)
   Genes: (WP_000154043.1 or BC69_RS02730) or (WP_001256538.1 or BC69_RS08525)

103. anteisoheptadecanoyl-CDPdiacylglycerol-serine O-phosphatidyltransferase, EC 2.7.8.8
   CDP-1,2-dianteisoheptadecanoylglycerol (14-methyl-hexadecanoyl, anteiso-C17) + L-serine -> CMP + H+ + Phosphatidylserine (14-methyl-hexadecanoyl, anteiso-C17)  (cytosol)
   Genes: BC69_RS16000

Subsystem: Glycerophospholipid metabolism